ArabidopsisCoreModel (SysBioInra/RBApy): nitrate assimilation
Organism: Arabidopsis thaliana
3 reactions and 4 genes.

reaction | equation | compartment | EC | gene rule | PMID
NO3 reductase | NADH + Nitrate → H2O, water + NAD+ + Nitrite | cytosol | 1.7.1.1 | 2*(NIA1 or NIA2) | -
NO3 reductase | NADPH + Nitrate ⇌ H2O, water + NADP+ + Nitrite | cytosol | 1.7.1.3 | 2*(NIA1 or NIA2) | -
Fd-NO2 reductase | 8 H+, proton + 6 Reduced ferredoxin + Nitrite → 2 H2O, water + 6 Oxidized ferredoxin + Ammonia | chloroplast | 1.7.7.1 | NIR1 | -